Bacillus_subtilis_subsp._subtilis_str._168_SEED_model (yw595/SEED): Purine conversions
Organism: Bacillus subtilis subsp. subtilis str. 168
28 reactions and 19 genes.

reaction | equation | compartment | EC | gene rule | PMID
Deoxyinosine:orthophosphate ribosyltransferase | Phosphate + H+ + Deoxyinosine <-> HYXN + deoxyribose-1-phosphate | cytosol | 2.4.2.4 | (peg.1967) or (peg.2354) | -
inosine:orthophosphate ribosyltransferase | Phosphate + H+ + Inosine <-> HYXN + Ribose 1-phosphate | cytosol | 2.4.2.15 | (peg.1967) or (peg.2354) | -
IMP:pyrophosphate phosphoribosyltransferase | PRPP + HYXN -> PPi + IMP | cytosol | 2.4.2.8 | peg.68 | -
IMP:NAD+ oxidoreductase | H2O + NAD + IMP <-> NADH + H+ + XMP | cytosol | 1.1.1.205 | peg.9 | -
Xanthosine-5'-phosphate:L-glutamine amido-ligase (AMP-forming) | H2O + ATP + L-Glutamine + XMP -> PPi + AMP + L-Glutamate + H+ + GMP | cytosol | 6.3.5.2 | peg.636 | -
NADH:guanosine-5'-phosphate oxidoreductase(deaminating) | NADPH + 2 H+ + GMP -> NADP + NH3 + IMP | cytosol | 1.7.1.7 | peg.3219 | -
IMP:L-aspartate ligase (GDP-forming) | GTP + L-Aspartate + IMP -> Phosphate + GDP + 2 H+ + Adenylosuccinate | cytosol | 6.3.4.4 | peg.4048 | -
N6-(1,2-Dicarboxyethyl)AMP AMP-lyase | Adenylosuccinate <-> AMP + Fumarate | cytosol | 4.3.2.2 | peg.645 | -
Inosine 5'-monophosphate phosphohydrolase | H2O + IMP -> Phosphate + H+ + Inosine | cytosol | 3.1.3.5 | (peg.3243) or (peg.784) | -
Guanosine 5'-monophosphate phosphohydrolase | H2O + GMP -> Phosphate + H+ + Guanosine | cytosol | 3.1.3.5 | (peg.3243) or (peg.784) | -
guanosine:orthophosphate ribosyltransferase | Phosphate + H+ + Guanosine <-> Guanine + Ribose 1-phosphate | cytosol | 2.4.2.15 | (peg.1967) or (peg.2354) | -
GMP:pyrophosphate phosphoribosyltransferase | PRPP + Guanine -> PPi + GMP | cytosol | 2.4.2.7 | peg.68 | -
Guanine aminohydrolase | H2O + H+ + Guanine -> NH3 + XAN | cytosol | 3.5.4.3 | peg.1319 | -
Xanthosine:orthophosphate ribosyltransferase | Phosphate + H+ + Xanthosine <-> XAN + Ribose 1-phosphate | cytosol | 2.4.2.-, 2.4.2.1 | (peg.1967) or (peg.2354) | -
XMP:pyrophosphate phosphoribosyltransferase | PRPP + XAN -> PPi + XMP | cytosol | 2.4.2.8 | peg.68 | -
Xanthosine 5'-phosphate phosphohydrolase | H2O + XMP -> Phosphate + H+ + Xanthosine | cytosol | 3.1.3.5 | (peg.3243) or (peg.784) | -
Adenosine:orthophosphate ribosyltransferase | Phosphate + H+ + Adenosine <-> Adenine + Ribose 1-phosphate | cytosol | 2.4.2.1 | (peg.1967) or (peg.2354) | -
Adenine aminohydrolase | H2O + H+ + Adenine -> NH3 + HYXN | cytosol | 3.5.4.2 | peg.657 | -
AMP:pyrophosphate phosphoribosyltransferase | PRPP + Adenine -> PPi + AMP | cytosol | 2.4.2.8 | peg.2764 | -
ATP:AMP phosphotransferase | ATP + AMP <-> 2 ADP | cytosol | 2.7.4.3 | peg.137 | -
dGTP triphosphohydrolase | H2O + dGTP <-> H+ + Deoxyguanosine + Triphosphate | cytosol | 3.1.5.1 | (peg.3766) or (peg.578) | -
ATP:deoxyguanosine 5'-phosphotransferase | ATP + Deoxyguanosine <-> ADP + dGMP | cytosol | 2.7.1.113 | peg.14 and peg.15 | -
2'-Deoxyguanosine 5'-monophosphate phosphohydrolase | H2O + dGMP -> Phosphate + H+ + Deoxyguanosine | cytosol | 3.1.3.5 | (peg.3243) or (peg.784) | -
Adenosine 5'-monophosphate phosphohydrolase | H2O + AMP -> Phosphate + H+ + Adenosine | cytosol | 3.1.3.5 | (peg.3243) or (peg.784) | -
ATP:nucleoside-diphosphate phosphatransferase | ATP + GDP <-> ADP + GTP | cytosol | 2.7.4.6 | peg.2277 | -
ATP:deoxyadenosine 5'-phosphotransferase | ATP + Deoxyadenosine <-> ADP + dAMP | cytosol | 2.7.1.76 | peg.14 and peg.15 | -
ATP:AMP phosphotransferase | ATP + dAMP <-> ADP + dADP | cytosol | 2.7.4.3 | peg.137 | -
2'-Deoxyadenosine 5'-monophosphate phosphohydrolase | H2O + dAMP -> Phosphate + H+ + Deoxyadenosine | cytosol | 3.1.3.5 | (peg.3243) or (peg.784) | -